Glycolysis / Gluconeogenesis - Brevibacillus sp. WF146
KEGG pathway brew00010
Organism: Brevibacillus sp. WF146 (Prokaryotes > Bacteria > Bacilli > Brevibacillus)
The steps and any description are KEGG's general ones. This genome's genes are matched to them by orthology.
Only part of this genome's gene assignments is listed here.
Class: Metabolism > Carbohydrate metabolism

Glycolysis is the process of converting glucose into pyruvate and generating small amounts of ATP (energy) and NADH (reducing power). It is a central pathway that produces important precursor metabolites: six-carbon compounds of glucose-6P and fructose-6P and three-carbon compounds of glycerone-P, glyceraldehyde-3P, glycerate-3P, phosphoenolpyruvate, and pyruvate. Acetyl-CoA, another important precursor metabolite, is produced by oxidative decarboxylation of pyruvate. When the enzyme genes of this pathway are examined in completely sequenced genomes, the reaction steps of three-carbon compounds from glycerone-P to pyruvate form a conserved core module, which is found in almost all organisms and which sometimes contains operon structures in bacterial genomes. Gluconeogenesis is a synthesis pathway of glucose from noncarbohydrate precursors. It is essentially a reversal of glycolysis with minor variations of alternative paths.

Reactions
  D-Glyceraldehyde 3-phosphate <=> 3-Phospho-D-glyceroyl phosphate. D-Glyceraldehyde 3-phosphate + Orthophosphate + NAD+ <=> 3-Phospho-D-glyceroyl phosphate + NADH + H+ (R01061, EC 1.2.1.12). Catalysed by glyceraldehyde 3-phosphate dehydrogenase (phosphorylating): gap (A6764_03685).
  Phosphoenolpyruvate => Pyruvate. ATP + Pyruvate <=> ADP + Phosphoenolpyruvate (R00200, EC 2.7.1.40). Catalysed by pyruvate kinase: pyk (A6764_18095).
